Metabolic pathways - Salipiger profundus (part 2 of 9)
KEGG pathway tpro01100
Organism: Salipiger profundus (Prokaryotes > Bacteria > Alphaproteobacteria > Salipiger)
Projected from a reference pathway through KEGG orthologs, so not all of it need apply to this organism.

[De novo purine biosynthesis, PRPP + glutamine => IMP (module M00048, complete in this genome)]
(6) Aminoimidazole ribotide <=> 5-Carboxyamino-1-(5-phospho-D-ribosyl)imidazole. ATP + Aminoimidazole ribotide + HCO3- <=> ADP + Orthophosphate + 5-Carboxyamino-1-(5-phospho-D-ribosyl)imidazole (R07404, EC 6.3.4.18). Catalysed by 5-(carboxyamino)imidazole ribonucleotide synthase: Ga0080559_TMP1509.
(7) 5-Carboxyamino-1-(5-phospho-D-ribosyl)imidazole <=> 1-(5-Phospho-D-ribosyl)-5-amino-4-imidazolecarboxylate (R07405, EC 5.4.99.18). Catalysed by 5-(carboxyamino)imidazole ribonucleotide mutase: Ga0080559_TMP1510.
(8) 1-(5-Phospho-D-ribosyl)-5-amino-4-imidazolecarboxylate <=> 1-(5'-Phosphoribosyl)-5-amino-4-(N-succinocarboxamide)-imidazole. ATP + 1-(5-Phospho-D-ribosyl)-5-amino-4-imidazolecarboxylate + L-Aspartate <=> ADP + Orthophosphate + 1-(5'-Phosphoribosyl)-5-amino-4-(N-succinocarboxamide)-imidazole (R04591, EC 6.3.2.6). Catalysed by phosphoribosylaminoimidazole-succinocarboxamide synthase: Ga0080559_TMP3885.
(9) 1-(5'-Phosphoribosyl)-5-amino-4-(N-succinocarboxamide)-imidazole <=> 1-(5'-Phosphoribosyl)-5-amino-4-imidazolecarboxamide. 1-(5'-Phosphoribosyl)-5-amino-4-(N-succinocarboxamide)-imidazole <=> Fumarate + 1-(5'-Phosphoribosyl)-5-amino-4-imidazolecarboxamide (R04559, EC 4.3.2.2). Catalysed by adenylosuccinate lyase: Ga0080559_TMP3408.
(10) 1-(5'-Phosphoribosyl)-5-amino-4-imidazolecarboxamide <=> 1-(5'-Phosphoribosyl)-5-formamido-4-imidazolecarboxamide. 10-Formyltetrahydrofolate + 1-(5'-Phosphoribosyl)-5-amino-4-imidazolecarboxamide <=> Tetrahydrofolate + 1-(5'-Phosphoribosyl)-5-formamido-4-imidazolecarboxamide (R04560, EC 2.1.2.3). Catalysed by phosphoribosylaminoimidazolecarboxamide formyltransferase / IMP cyclohydrolase: Ga0080559_TMP652.
(11) 1-(5'-Phosphoribosyl)-5-formamido-4-imidazolecarboxamide <=> IMP. IMP + H2O <=> 1-(5'-Phosphoribosyl)-5-formamido-4-imidazolecarboxamide (R01127, EC 3.5.4.10). Catalysed by phosphoribosylaminoimidazolecarboxamide formyltransferase / IMP cyclohydrolase: Ga0080559_TMP652.

[Cobalamin biosynthesis, aerobic, uroporphyrinogen III => precorrin 2 => cobyrinate a,c-diamide (module M00925, complete in this genome)]
(1) Uroporphyrinogen III <=> Precorrin 2. 2 S-Adenosyl-L-methionine + Uroporphyrinogen III <=> 2 S-Adenosyl-L-homocysteine + Precorrin 2 (R03194, EC 2.1.1.107). Catalysed by uroporphyrin-III C-methyltransferase / precorrin-2 dehydrogenase / sirohydrochlorin ferrochelatase: Ga0080559_TMP4476; uroporphyrin-III C-methyltransferase: Ga0080559_TMP4422, Ga0080559_TMP4832.
(2) Precorrin 2 <=> Precorrin 3A. S-Adenosyl-L-methionine + Precorrin 2 <=> S-Adenosyl-L-homocysteine + Precorrin 3A + H+ (R03948, EC 2.1.1.130). Catalysed by precorrin-2/cobalt-factor-2 C20-methyltransferase: Ga0080559_TMP4825.
(3) Precorrin 3A <=> Precorrin 3B. Precorrin 3A + Oxygen + NADH + H+ <=> Precorrin 3B + NAD+ + H2O (R05217, EC 1.14.13.83). Catalysed by precorrin-3B synthase: Ga0080559_TMP4823.
(4) Precorrin 3B <=> Precorrin 4. S-Adenosyl-L-methionine + Precorrin 3B <=> S-Adenosyl-L-homocysteine + Precorrin 4 (R05180, EC 2.1.1.131). Catalysed by precorrin-3B C17-methyltransferase / cobalt-factor III methyltransferase: Ga0080559_TMP4826.
(5) Precorrin 4 <=> Precorrin 5. S-Adenosyl-L-methionine + Precorrin 4 <=> S-Adenosyl-L-homocysteine + Precorrin 5 (R05181, EC 2.1.1.133). Catalysed by precorrin-4/cobalt-precorrin-4 C11-methyltransferase: Ga0080559_TMP4830.
(6) Precorrin 5 <=> Precorrin 6X. Precorrin 6X + Acetate + S-Adenosyl-L-homocysteine <=> Precorrin 5 + S-Adenosyl-L-methionine + H2O (R05219, EC 2.1.1.152). Catalysed by precorrin-6A synthase: Ga0080559_TMP4834.
(7) Precorrin 6X <=> Precorrin 6Y. Precorrin 6Y + NADP+ <=> Precorrin 6X + NADPH + H+ (R05150, EC 1.3.1.54). Catalysed by precorrin-6A/cobalt-precorrin-6A reductase: Ga0080559_TMP4827.
(8) Precorrin 6Y <=> Precorrin 8X. 2 S-Adenosyl-L-methionine + Precorrin 6Y <=> 2 S-Adenosyl-L-homocysteine + Precorrin 8X + CO2 (R05149, EC 2.1.1.132). Catalysed by precorrin-6B C5,15-methyltransferase / cobalt-precorrin-6B C5,C15-methyltransferase: Ga0080559_TMP4828.
(9) Precorrin 8X <=> Hydrogenobyrinate (R05177, EC 5.4.99.61). Catalysed by precorrin-8X/cobalt-precorrin-8 methylmutase: Ga0080559_TMP4824.
(10) Hydrogenobyrinate <=> Hydrogenobyrinate a,c diamide. Hydrogenobyrinate + 2 L-Glutamine + 2 ATP + 2 H2O <=> Hydrogenobyrinate a,c diamide + 2 Orthophosphate + 2 L-Glutamate + 2 ADP (R05224, EC 6.3.5.9). Catalysed by cobyrinic acid a,c-diamide synthase: Ga0080559_TMP4831.
(11) Hydrogenobyrinate a,c diamide <=> Cob(II)yrinate a,c diamide. Hydrogenobyrinate a,c diamide + Cobalt ion + ATP + H2O <=> Cob(II)yrinate a,c diamide + Orthophosphate + ADP + H+ (R05227, EC 6.6.1.2). Catalysed by cobaltochelatase CobN: Ga0080559_TMP4822; cobaltochelatase CobS: Ga0080559_TMP3477; cobaltochelatase CobT: Ga0080559_TMP3475.

[Glycolysis (Embden-Meyerhof pathway), glucose => pyruvate (module M00001, complete in this genome)]
(1) alpha-D-Glucose <=> alpha-D-Glucose 6-phosphate. ATP + alpha-D-Glucose <=> ADP + alpha-D-Glucose 6-phosphate (R01786, EC 2.7.1.2). Catalysed by glucokinase: Ga0080559_TMP3998.
(2) alpha-D-Glucose 6-phosphate <=> D-Fructose 6-phosphate. Reaction R13199 (Ga0080559_TMP4261), as in step 9 of module M00004.
(3) D-Fructose 6-phosphate <=> D-Fructose 1,6-bisphosphate. ATP + D-Fructose 6-phosphate <=> ADP + D-Fructose 1,6-bisphosphate (R00756, EC 2.7.1.11). Catalysed by 6-phosphofructokinase 2: Ga0080559_TMP1810.
(4) D-Fructose 1,6-bisphosphate <=> Glycerone phosphate + D-Glyceraldehyde 3-phosphate. Reaction R01068 (Ga0080559_TMP3541, Ga0080559_TMP2165, Ga0080559_TMP3010), as in step 5 of module M00165.
(5) Glycerone phosphate <=> D-Glyceraldehyde 3-phosphate. Reaction R01015 (Ga0080559_TMP4409), as in step 4 of module M00165.
(6) D-Glyceraldehyde 3-phosphate <=> 3-Phospho-D-glyceroyl phosphate. Reaction R01061 (Ga0080559_TMP3012, Ga0080559_TMP3771, Ga0080559_TMP3982), as in step 3 of module M00165.
(7) 3-Phospho-D-glyceroyl phosphate <=> 3-Phospho-D-glycerate. Reaction R01512 (Ga0080559_TMP3011, Ga0080559_TMP4445), as in step 2 of module M00165.
(8) 3-Phospho-D-glycerate <=> 2-Phospho-D-glycerate. 2-Phospho-D-glycerate <=> 3-Phospho-D-glycerate (R01518, EC 5.4.2.11, 5.4.2.12). Catalysed by 2,3-bisphosphoglycerate-independent phosphoglycerate mutase: Ga0080559_TMP1698; 2,3-bisphosphoglycerate-dependent phosphoglycerate mutase: Ga0080559_TMP2802.
(9) 2-Phospho-D-glycerate <=> Phosphoenolpyruvate. 2-Phospho-D-glycerate <=> Phosphoenolpyruvate + H2O (R00658, EC 4.2.1.11). Catalysed by enolase 1/2/3: Ga0080559_TMP3987.
(10) Phosphoenolpyruvate <=> Pyruvate. ATP + Pyruvate <=> ADP + Phosphoenolpyruvate (R00200, EC 2.7.1.40). Catalysed by pyruvate kinase: Ga0080559_TMP2596.

[Lysine biosynthesis, succinyl-DAP pathway, aspartate => lysine (module M00016, complete in this genome)]
(1) L-Aspartate <=> 4-Phospho-L-aspartate. ATP + L-Aspartate <=> ADP + 4-Phospho-L-aspartate (R00480, EC 2.7.2.4). Catalysed by aspartate kinase: Ga0080559_TMP3219, Ga0080559_TMP4871.
(2) 4-Phospho-L-aspartate <=> L-Aspartate 4-semialdehyde. L-Aspartate 4-semialdehyde + Orthophosphate + NADP+ <=> 4-Phospho-L-aspartate + NADPH + H+ (R02291, EC 1.2.1.11). Catalysed by aspartate-semialdehyde dehydrogenase: Ga0080559_TMP2061.
(3) L-Aspartate 4-semialdehyde <=> (2S,4S)-4-Hydroxy-2,3,4,5-tetrahydrodipicolinate. L-Aspartate 4-semialdehyde + Pyruvate <=> (2S,4S)-4-Hydroxy-2,3,4,5-tetrahydrodipicolinate + H2O (R10147, EC 4.3.3.7). Catalysed by 4-hydroxy-tetrahydrodipicolinate synthase: Ga0080559_TMP3747, Ga0080559_TMP646.
(4) (2S,4S)-4-Hydroxy-2,3,4,5-tetrahydrodipicolinate <=> 2,3,4,5-Tetrahydrodipicolinate. 2,3,4,5-Tetrahydrodipicolinate + NAD+ + H2O <=> (2S,4S)-4-Hydroxy-2,3,4,5-tetrahydrodipicolinate + NADH + H+ (R04198, EC 1.17.1.8). Catalysed by 4-hydroxy-tetrahydrodipicolinate reductase: Ga0080559_TMP657. Alternatively: 2,3,4,5-Tetrahydrodipicolinate + NADP+ + H2O <=> (2S,4S)-4-Hydroxy-2,3,4,5-tetrahydrodipicolinate + NADPH + H+ (R04199, EC 1.17.1.8). Catalysed by 4-hydroxy-tetrahydrodipicolinate reductase: Ga0080559_TMP657.
(5) 2,3,4,5-Tetrahydrodipicolinate <=> N-Succinyl-2-L-amino-6-oxoheptanedioate. Succinyl-CoA + 2,3,4,5-Tetrahydrodipicolinate + H2O <=> CoA + N-Succinyl-2-L-amino-6-oxoheptanedioate (R04365, EC 2.3.1.117). Catalysed by 2,3,4,5-tetrahydropyridine-2,6-dicarboxylate N-succinyltransferase: Ga0080559_TMP1681.
(6) N-Succinyl-2-L-amino-6-oxoheptanedioate <=> N-Succinyl-LL-2,6-diaminoheptanedioate. N-Succinyl-LL-2,6-diaminoheptanedioate + 2-Oxoglutarate <=> N-Succinyl-2-L-amino-6-oxoheptanedioate + L-Glutamate (R04475, EC 2.6.1.17). Catalysed by acetylornithine/N-succinyldiaminopimelate aminotransferase: Ga0080559_TMP2922.
(7) N-Succinyl-LL-2,6-diaminoheptanedioate <=> LL-2,6-Diaminoheptanedioate. N-Succinyl-LL-2,6-diaminoheptanedioate + H2O <=> Succinate + LL-2,6-Diaminoheptanedioate (R02734, EC 3.5.1.18). Catalysed by succinyl-diaminopimelate desuccinylase: Ga0080559_TMP1297, Ga0080559_TMP1690, Ga0080559_TMP3683.
(8) LL-2,6-Diaminoheptanedioate <=> meso-2,6-Diaminoheptanedioate (R02735, EC 5.1.1.7). Catalysed by diaminopimelate epimerase: Ga0080559_TMP1451.
(9) meso-2,6-Diaminoheptanedioate <=> L-Lysine. meso-2,6-Diaminoheptanedioate <=> L-Lysine + CO2 (R00451, EC 4.1.1.20). Catalysed by diaminopimelate decarboxylase: Ga0080559_TMP1709.

[Cobalamin biosynthesis, cobyrinate a,c-diamide => cobalamin (module M00122, complete in this genome)]
(1) Cob(II)yrinate a,c diamide <=> Adenosyl cobyrinate a,c diamide. 2 ATP + 2 Cob(II)yrinate a,c diamide + [Reduced NADPH---hemoprotein reductase] <=> 2 Triphosphate + 2 Adenosyl cobyrinate a,c diamide + [Oxidized NADPH---hemoprotein reductase] (R12184, EC 2.5.1.17). Catalysed by cob(I)alamin adenosyltransferase: Ga0080559_TMP1483; cob(I)alamin adenosyltransferase: Ga0080559_TMP4819.
(2) Adenosyl cobyrinate a,c diamide <=> Adenosyl cobyrinate hexaamide. Adenosyl cobyrinate a,c diamide + 4 L-Glutamine + 4 ATP + 4 H2O <=> Adenosyl cobyrinate hexaamide + 4 L-Glutamate + 4 Orthophosphate + 4 ADP (R05225, EC 6.3.5.10). Catalysed by adenosylcobyric acid synthase: Ga0080559_TMP1838.
(3) Adenosyl cobyrinate hexaamide <=> Adenosyl cobinamide. ATP + Adenosyl cobyrinate hexaamide + (R)-1-Aminopropan-2-ol <=> ADP + Orthophosphate + Adenosyl cobinamide (R07302, EC 6.3.1.10). Catalysed by adenosylcobinamide-phosphate synthase: Ga0080559_TMP2068.
(4) Adenosyl cobinamide <=> Adenosyl cobinamide phosphate. Adenosyl cobinamide + ATP <=> Adenosyl cobinamide phosphate + ADP (R05221, EC 2.7.1.156). Catalysed by adenosylcobinamide kinase / adenosylcobinamide-phosphate guanylyltransferase: Ga0080559_TMP2066. Alternatively: Adenosyl cobinamide + GTP <=> Adenosyl cobinamide phosphate + GDP (R06558, EC 2.7.1.156). Catalysed by adenosylcobinamide kinase / adenosylcobinamide-phosphate guanylyltransferase: Ga0080559_TMP2066.
* Alternative to steps 3-4: Adenosyl cobyrinate hexaamide <=> Adenosyl cobinamide phosphate. Adenosyl cobyrinate hexaamide + D-1-Aminopropan-2-ol O-phosphate + ATP <=> Adenosyl cobinamide phosphate + ADP + Orthophosphate (R06529, EC 6.3.1.10). Catalysed by adenosylcobinamide-phosphate synthase: Ga0080559_TMP2068.
(5) Adenosyl cobinamide phosphate <=> Adenosine-GDP-cobinamide. Adenosyl cobinamide phosphate + GTP <=> Adenosine-GDP-cobinamide + Diphosphate (R05222, EC 2.7.7.62). Catalysed by adenosylcobinamide kinase / adenosylcobinamide-phosphate guanylyltransferase: Ga0080559_TMP2066.
(6) New starting compound: Dimethylbenzimidazole <=> N1-(5-Phospho-alpha-D-ribosyl)-5,6-dimethylbenzimidazole. Nicotinate D-ribonucleotide + Dimethylbenzimidazole <=> Nicotinate + N1-(5-Phospho-alpha-D-ribosyl)-5,6-dimethylbenzimidazole + H+ (R04148, EC 2.4.2.21). Catalysed by nicotinate-nucleotide--dimethylbenzimidazole phosphoribosyltransferase: Ga0080559_TMP2065.
(7) N1-(5-Phospho-alpha-D-ribosyl)-5,6-dimethylbenzimidazole <=> alpha-Ribazole. N1-(5-Phospho-alpha-D-ribosyl)-5,6-dimethylbenzimidazole + H2O <=> alpha-Ribazole + Orthophosphate (R04594, EC 3.1.3.73). Catalysed by alpha-ribazole phosphatase: Ga0080559_TMP2067.
(8) Adenosine-GDP-cobinamide + alpha-Ribazole <=> Cobamide coenzyme. Cobamide coenzyme + GMP <=> Adenosine-GDP-cobinamide + alpha-Ribazole (R05223, EC 2.7.8.26). Catalysed by adenosylcobinamide-GDP ribazoletransferase: Ga0080559_TMP2064.

[C5 isoprenoid biosynthesis, non-mevalonate pathway (module M00096, complete in this genome)]
(1) D-Glyceraldehyde 3-phosphate + Pyruvate <=> 1-Deoxy-D-xylulose 5-phosphate. Pyruvate + D-Glyceraldehyde 3-phosphate <=> 1-Deoxy-D-xylulose 5-phosphate + CO2 (R05636, EC 2.2.1.7). Catalysed by 1-deoxy-D-xylulose-5-phosphate synthase: Ga0080559_TMP1172.
(2) 1-Deoxy-D-xylulose 5-phosphate <=> 2-C-Methyl-D-erythritol 4-phosphate. 2-C-Methyl-D-erythritol 4-phosphate + NADP+ <=> 1-Deoxy-D-xylulose 5-phosphate + NADPH + H+ (R05688, EC 1.1.1.267). Catalysed by 1-deoxy-D-xylulose-5-phosphate reductoisomerase: Ga0080559_TMP4220.
(3) 2-C-Methyl-D-erythritol 4-phosphate <=> 4-(Cytidine 5'-diphospho)-2-C-methyl-D-erythritol. 2-C-Methyl-D-erythritol 4-phosphate + CTP <=> 4-(Cytidine 5'-diphospho)-2-C-methyl-D-erythritol + Diphosphate (R05633, EC 2.7.7.60). Catalysed by 2-C-methyl-D-erythritol 4-phosphate cytidylyltransferase / 2-C-methyl-D-erythritol 2,4-cyclodiphosphate synthase: Ga0080559_TMP3521.
(4) 4-(Cytidine 5'-diphospho)-2-C-methyl-D-erythritol <=> 2-Phospho-4-(cytidine 5'-diphospho)-2-C-methyl-D-erythritol. 4-(Cytidine 5'-diphospho)-2-C-methyl-D-erythritol + ATP <=> 2-Phospho-4-(cytidine 5'-diphospho)-2-C-methyl-D-erythritol + ADP (R05634, EC 2.7.1.148). Catalysed by 4-diphosphocytidyl-2-C-methyl-D-erythritol kinase: Ga0080559_TMP2353.
(5) 2-Phospho-4-(cytidine 5'-diphospho)-2-C-methyl-D-erythritol <=> 2-C-Methyl-D-erythritol 2,4-cyclodiphosphate. 2-Phospho-4-(cytidine 5'-diphospho)-2-C-methyl-D-erythritol <=> 2-C-Methyl-D-erythritol 2,4-cyclodiphosphate + CMP (R05637, EC 4.6.1.12). Catalysed by 2-C-methyl-D-erythritol 4-phosphate cytidylyltransferase / 2-C-methyl-D-erythritol 2,4-cyclodiphosphate synthase: Ga0080559_TMP3521.
(6) 2-C-Methyl-D-erythritol 2,4-cyclodiphosphate <=> 1-Hydroxy-2-methyl-2-butenyl 4-diphosphate. 2-C-Methyl-D-erythritol 2,4-cyclodiphosphate + 2 Reduced ferredoxin <=> 1-Hydroxy-2-methyl-2-butenyl 4-diphosphate + H2O + 2 Oxidized ferredoxin (R08689, EC 1.17.7.1). Catalysed by (E)-4-hydroxy-3-methylbut-2-enyl-diphosphate synthase: Ga0080559_TMP3418. Alternatively: 1-Hydroxy-2-methyl-2-butenyl 4-diphosphate + H2O + Oxidized flavodoxin <=> 2-C-Methyl-D-erythritol 2,4-cyclodiphosphate + Reduced flavodoxin (R10859, EC 1.17.7.3). Catalysed by (E)-4-hydroxy-3-methylbut-2-enyl-diphosphate synthase: Ga0080559_TMP3418.
(7) 1-Hydroxy-2-methyl-2-butenyl 4-diphosphate <=> Isopentenyl diphosphate. 1-Hydroxy-2-methyl-2-butenyl 4-diphosphate + 2 Reduced ferredoxin + 2 H+ <=> Isopentenyl diphosphate + 2 Oxidized ferredoxin + H2O (R05884, EC 1.17.7.4). Catalysed by 4-hydroxy-3-methylbut-2-en-1-yl diphosphate reductase: Ga0080559_TMP1344.
(8) Isopentenyl diphosphate <=> Dimethylallyl diphosphate (R01123, EC 5.3.3.2). Catalysed by isopentenyl-diphosphate Delta-isomerase: Ga0080559_TMP1887.

[Deoxyribonucleotide biosynthesis, ADP/GDP/CDP/UDP => dATP/dGTP/dCTP/dUTP (module M00053, complete in this genome)]
(1) ADP <=> dADP. dADP + Thioredoxin disulfide + H2O <=> Thioredoxin + ADP (R02017, EC 1.17.4.1). Catalysed by ribonucleoside-diphosphate reductase alpha chain: Ga0080559_TMP2761, Ga0080559_TMP2899, Ga0080559_TMP4060; ribonucleoside-diphosphate reductase beta chain: Ga0080559_TMP2900.
(2) dADP <=> dATP. ATP + dADP <=> ADP + dATP (R01137, EC 2.7.4.6). Catalysed by nucleoside-diphosphate kinase: Ga0080559_TMP4294.
(3) New starting compound: GDP <=> dGDP. dGDP + Thioredoxin disulfide + H2O <=> GDP + Thioredoxin (R02019, EC 1.17.4.1). Catalysed by ribonucleoside-diphosphate reductase alpha chain: Ga0080559_TMP2761, Ga0080559_TMP2899, Ga0080559_TMP4060; ribonucleoside-diphosphate reductase beta chain: Ga0080559_TMP2900.
(4) dGDP <=> dGTP. ATP + dGDP <=> ADP + dGTP (R01857, EC 2.7.4.6). Catalysed by nucleoside-diphosphate kinase: Ga0080559_TMP4294.
(5) New starting compound: CDP <=> dCDP. dCDP + Thioredoxin disulfide + H2O <=> Thioredoxin + CDP (R02024, EC 1.17.4.1). Catalysed by ribonucleoside-diphosphate reductase alpha chain: Ga0080559_TMP2761, Ga0080559_TMP2899, Ga0080559_TMP4060; ribonucleoside-diphosphate reductase beta chain: Ga0080559_TMP2900.
(6) dCDP <=> dCTP. ATP + dCDP <=> ADP + dCTP (R02326, EC 2.7.4.6). Catalysed by nucleoside-diphosphate kinase: Ga0080559_TMP4294.
(7) New starting compound: UDP <=> dUDP. dUDP + Thioredoxin disulfide + H2O <=> Thioredoxin + UDP (R02018, EC 1.17.4.1). Catalysed by ribonucleoside-diphosphate reductase alpha chain: Ga0080559_TMP2761, Ga0080559_TMP2899, Ga0080559_TMP4060; ribonucleoside-diphosphate reductase beta chain: Ga0080559_TMP2900.
(8) dUDP <=> dUTP. ATP + dUDP <=> ADP + dUTP (R02331, EC 2.7.4.6). Catalysed by nucleoside-diphosphate kinase: Ga0080559_TMP4294.

[Shikimate pathway, phosphoenolpyruvate + erythrose-4P => chorismate (module M00022, complete in this genome)]
(1) Phosphoenolpyruvate + D-Erythrose 4-phosphate <=> 2-Dehydro-3-deoxy-D-arabino-heptonate 7-phosphate. Phosphoenolpyruvate + D-Erythrose 4-phosphate + H2O <=> 2-Dehydro-3-deoxy-D-arabino-heptonate 7-phosphate + Orthophosphate (R01826, EC 2.5.1.54). Catalysed by 3-deoxy-7-phosphoheptulonate synthase: Ga0080559_TMP4072.
(2) 2-Dehydro-3-deoxy-D-arabino-heptonate 7-phosphate <=> 3-Dehydroquinate. 2-Dehydro-3-deoxy-D-arabino-heptonate 7-phosphate <=> 3-Dehydroquinate + Orthophosphate (R03083, EC 4.2.3.4). Catalysed by 3-dehydroquinate synthase: Ga0080559_TMP3846.
(3) 3-Dehydroquinate <=> 3-Dehydroshikimate. 3-Dehydroquinate <=> 3-Dehydroshikimate + H2O (R03084, EC 4.2.1.10). Catalysed by 3-dehydroquinate dehydratase II: Ga0080559_TMP4094.
(4) 3-Dehydroshikimate <=> Shikimate. Shikimate + NADP+ <=> 3-Dehydroshikimate + NADPH + H+ (R02413, EC 1.1.1.25). Catalysed by shikimate dehydrogenase: Ga0080559_TMP1895.
(5) Shikimate <=> Shikimate 3-phosphate. ATP + Shikimate <=> ADP + Shikimate 3-phosphate (R02412, EC 2.7.1.71). Catalysed by shikimate kinase: Ga0080559_TMP3845.
(6) Shikimate 3-phosphate <=> 5-O-(1-Carboxyvinyl)-3-phosphoshikimate. Phosphoenolpyruvate + Shikimate 3-phosphate <=> Orthophosphate + 5-O-(1-Carboxyvinyl)-3-phosphoshikimate (R03460, EC 2.5.1.19). Catalysed by 3-phosphoshikimate 1-carboxyvinyltransferase: Ga0080559_TMP675.
(7) 5-O-(1-Carboxyvinyl)-3-phosphoshikimate <=> Chorismate. 5-O-(1-Carboxyvinyl)-3-phosphoshikimate <=> Chorismate + Orthophosphate (R01714, EC 4.2.3.5). Catalysed by chorismate synthase: Ga0080559_TMP2481.

[UDP-MurNAc biosynthesis, Fru-6P => UDP-MurNAc (module M00995, complete in this genome)]
(1) D-Fructose 6-phosphate <=> D-Glucosamine 6-phosphate. L-Glutamine + D-Fructose 6-phosphate <=> L-Glutamate + D-Glucosamine 6-phosphate (R00768, EC 2.6.1.16). Catalysed by glutamine---fructose-6-phosphate transaminase (isomerizing): Ga0080559_TMP4435.
(2) D-Glucosamine 6-phosphate <=> alpha-D-Glucosamine 1-phosphate. alpha-D-Glucosamine 1-phosphate <=> D-Glucosamine 6-phosphate (R02060, EC 5.4.2.10). Catalysed by phosphoglucosamine mutase: Ga0080559_TMP2955.
(3) alpha-D-Glucosamine 1-phosphate <=> N-Acetyl-alpha-D-glucosamine 1-phosphate. Acetyl-CoA + alpha-D-Glucosamine 1-phosphate <=> CoA + N-Acetyl-alpha-D-glucosamine 1-phosphate (R05332, EC 2.3.1.157). Catalysed by bifunctional UDP-N-acetylglucosamine pyrophosphorylase / glucosamine-1-phosphate N-acetyltransferase: Ga0080559_TMP4434.
(4) N-Acetyl-alpha-D-glucosamine 1-phosphate <=> UDP-N-acetyl-alpha-D-glucosamine. UTP + N-Acetyl-alpha-D-glucosamine 1-phosphate <=> Diphosphate + UDP-N-acetyl-alpha-D-glucosamine (R00416, EC 2.7.7.23). Catalysed by bifunctional UDP-N-acetylglucosamine pyrophosphorylase / glucosamine-1-phosphate N-acetyltransferase: Ga0080559_TMP4434.
(5) UDP-N-acetyl-alpha-D-glucosamine <=> UDP-N-acetyl-3-(1-carboxyvinyl)-D-glucosamine. Phosphoenolpyruvate + UDP-N-acetyl-alpha-D-glucosamine <=> UDP-N-acetyl-3-(1-carboxyvinyl)-D-glucosamine + Orthophosphate (R00660, EC 2.5.1.7). Catalysed by UDP-N-acetylglucosamine 1-carboxyvinyltransferase: Ga0080559_TMP841.
(6) UDP-N-acetyl-3-(1-carboxyvinyl)-D-glucosamine <=> UDP-N-acetylmuramate. UDP-N-acetylmuramate + NAD+ <=> UDP-N-acetyl-3-(1-carboxyvinyl)-D-glucosamine + NADH + H+ (R03191, EC 1.3.1.98). Catalysed by UDP-N-acetylmuramate dehydrogenase: Ga0080559_TMP4927. Alternatively: UDP-N-acetylmuramate + NADP+ <=> UDP-N-acetyl-3-(1-carboxyvinyl)-D-glucosamine + NADPH + H+ (R03192, EC 1.3.1.98). Catalysed by UDP-N-acetylmuramate dehydrogenase: Ga0080559_TMP4927.

[Tryptophan biosynthesis, chorismate => tryptophan (module M00023, complete in this genome)]
(1) Chorismate <=> Anthranilate. Chorismate + Ammonia <=> Anthranilate + Pyruvate + H2O (R00985, EC 4.1.3.27). Catalysed by anthranilate synthase component I: Ga0080559_TMP4050; anthranilate synthase component II: Ga0080559_TMP4244. Alternatively: Chorismate + L-Glutamine <=> Anthranilate + Pyruvate + L-Glutamate (R00986, EC 4.1.3.27). Catalysed by anthranilate synthase component I: Ga0080559_TMP4050; anthranilate synthase component II: Ga0080559_TMP4244.
(2) Anthranilate <=> N-(5-Phospho-D-ribosyl)anthranilate. N-(5-Phospho-D-ribosyl)anthranilate + Diphosphate <=> Anthranilate + 5-Phospho-alpha-D-ribose 1-diphosphate (R01073, EC 2.4.2.18). Catalysed by anthranilate phosphoribosyltransferase: Ga0080559_TMP4245.
(3) N-(5-Phospho-D-ribosyl)anthranilate <=> 1-(2-Carboxyphenylamino)-1-deoxy-D-ribulose 5-phosphate (R03509, EC 5.3.1.24). Catalysed by phosphoribosylanthranilate isomerase: Ga0080559_TMP668.
(4) 1-(2-Carboxyphenylamino)-1-deoxy-D-ribulose 5-phosphate <=> Indoleglycerol phosphate. 1-(2-Carboxyphenylamino)-1-deoxy-D-ribulose 5-phosphate <=> Indoleglycerol phosphate + CO2 + H2O (R03508, EC 4.1.1.48). Catalysed by indole-3-glycerol phosphate synthase: Ga0080559_TMP4247.
(5) Indoleglycerol phosphate <=> L-Tryptophan. L-Serine + Indoleglycerol phosphate <=> L-Tryptophan + D-Glyceraldehyde 3-phosphate + H2O (R02722, EC 4.2.1.20). Catalysed by tryptophan synthase alpha chain: Ga0080559_TMP4351; tryptophan synthase beta chain: Ga0080559_TMP3463.

[Ornithine biosynthesis, glutamate => ornithine (module M00028, complete in this genome)]
(1) L-Glutamate <=> N-Acetyl-L-glutamate. Acetyl-CoA + L-Glutamate <=> CoA + N-Acetyl-L-glutamate (R00259, EC 2.3.1.1). Catalysed by glutamate N-acetyltransferase / amino-acid N-acetyltransferase: Ga0080559_TMP1673.
(2) N-Acetyl-L-glutamate <=> N-Acetyl-L-glutamate 5-phosphate. ATP + N-Acetyl-L-glutamate <=> ADP + N-Acetyl-L-glutamate 5-phosphate (R02649, EC 2.7.2.8). Catalysed by acetylglutamate kinase: Ga0080559_TMP2445.
(3) N-Acetyl-L-glutamate 5-phosphate <=> N-Acetyl-L-glutamate 5-semialdehyde. N-Acetyl-L-glutamate 5-semialdehyde + Orthophosphate + NADP+ <=> N-Acetyl-L-glutamate 5-phosphate + NADPH + H+ (R03443, EC 1.2.1.38). Catalysed by N-acetyl-gamma-glutamyl-phosphate reductase: Ga0080559_TMP4352.
(4) N-Acetyl-L-glutamate 5-semialdehyde <=> N-Acetylornithine. N-Acetylornithine + 2-Oxoglutarate <=> N-Acetyl-L-glutamate 5-semialdehyde + L-Glutamate (R02283, EC 2.6.1.11). Catalysed by acetylornithine/N-succinyldiaminopimelate aminotransferase: Ga0080559_TMP2922.
(5) N-Acetylornithine <=> L-Ornithine. N-Acetylornithine + H2O <=> Acetate + L-Ornithine (R00669, EC 3.5.1.16). Catalysed by acetylornithine deacetylase: Ga0080559_TMP1088, Ga0080559_TMP3232, Ga0080559_TMP3322, Ga0080559_TMP3487, Ga0080559_TMP3678. Alternatively: N-Acetylornithine + L-Glutamate <=> L-Ornithine + N-Acetyl-L-glutamate (R02282, EC 2.3.1.35). Catalysed by glutamate N-acetyltransferase / amino-acid N-acetyltransferase: Ga0080559_TMP1673.

[Pyrimidine degradation, uracil => beta-alanine, thymine => 3-aminoisobutanoate (module M00046, complete in this genome)]
(1) Uracil <=> 5,6-Dihydrouracil. 5,6-Dihydrouracil + NAD+ <=> Uracil + NADH + H+ (R00977, EC 1.3.1.1). Catalysed by dihydropyrimidine dehydrogenase (NAD+) subunit PreT: Ga0080559_TMP2364; dihydropyrimidine dehydrogenase (NAD+) subunit PreA: Ga0080559_TMP2365.
(2) 5,6-Dihydrouracil <=> 3-Ureidopropionate. 5,6-Dihydrouracil + H2O <=> 3-Ureidopropionate (R02269, EC 3.5.2.2). Catalysed by dihydropyrimidinase: Ga0080559_TMP2369.
(3) 3-Ureidopropionate <=> beta-Alanine. 3-Ureidopropionate + H2O <=> beta-Alanine + CO2 + Ammonia (R00905, EC 3.5.1.6). Catalysed by beta-ureidopropionase / N-carbamoyl-L-amino-acid hydrolase: Ga0080559_TMP1208, Ga0080559_TMP2368, Ga0080559_TMP3579.
(4) New starting compound: Thymine <=> (R)-5,6-Dihydrothymine. (R)-5,6-Dihydrothymine + NAD+ <=> Thymine + NADH + H+ (R11026, EC 1.3.1.1). Catalysed by dihydropyrimidine dehydrogenase (NAD+) subunit PreT: Ga0080559_TMP2364; dihydropyrimidine dehydrogenase (NAD+) subunit PreA: Ga0080559_TMP2365.
(5) (R)-5,6-Dihydrothymine <=> (R)-3-Ureidoisobutyrate. (R)-5,6-Dihydrothymine + H2O <=> (R)-3-Ureidoisobutyrate (R03055, EC 3.5.2.2). Catalysed by dihydropyrimidinase: Ga0080559_TMP2369.
(6) (R)-3-Ureidoisobutyrate <=> (R)-3-Amino-2-methylpropanoate. (R)-3-Ureidoisobutyrate + H2O <=> (R)-3-Amino-2-methylpropanoate + CO2 + Ammonia (R04666, EC 3.5.1.6). Catalysed by beta-ureidopropionase / N-carbamoyl-L-amino-acid hydrolase: Ga0080559_TMP1208, Ga0080559_TMP2368, Ga0080559_TMP3579.

[Trehalose biosynthesis, D-glucose-1P => trehalose (module M00565, complete in this genome)]
(1) D-Glucose 1-phosphate <=> ADP-glucose. ATP + D-Glucose 1-phosphate <=> Diphosphate + ADP-glucose (R00948, EC 2.7.7.27). Catalysed by glucose-1-phosphate adenylyltransferase: Ga0080559_TMP1459, Ga0080559_TMP3995.
(2) ADP-glucose <=> Amylose. ADP-glucose + Amylose <=> ADP + Amylose (R02421, EC 2.4.1.21). Catalysed by starch synthase: Ga0080559_TMP3994.
(3) Amylose <=> Starch (R02110, EC 2.4.1.18). Catalysed by 1,4-alpha-glucan branching enzyme: Ga0080559_TMP3996.
(4) Starch <=> Maltodextrin. Starch + n H2O <=> (n+1) Maltodextrin (R11261, EC 3.2.1.68). Catalysed by isoamylase: Ga0080559_TMP1828, Ga0080559_TMP3993.
(5) Maltodextrin <=> 1-alpha-D-[(1->4)-alpha-D-Glucosyl](n-1)-alpha-D-glucopyranoside (R01824, EC 5.4.99.15). Catalysed by (1->4)-alpha-D-glucan 1-alpha-D-glucosylmutase: Ga0080559_TMP1826.
(6) 1-alpha-D-[(1->4)-alpha-D-Glucosyl](n-1)-alpha-D-glucopyranoside <=> alpha,alpha-Trehalose. 1-alpha-D-[(1->4)-alpha-D-Glucosyl](n-1)-alpha-D-glucopyranoside + H2O <=> alpha,alpha-Trehalose + Maltodextrin (R11256, EC 3.2.1.141). Catalysed by maltooligosyltrehalose trehalohydrolase: Ga0080559_TMP1827.

[Pyrimidine deoxyribonucleotide biosynthesis, UDP => dTTP (module M00938, complete in this genome)]
(1) UDP <=> dUDP. Reaction R02018 (Ga0080559_TMP2761, Ga0080559_TMP2899, Ga0080559_TMP4060, Ga0080559_TMP2900), as in step 7 of module M00053.
(2) dUDP <=> dUTP. Reaction R02331 (Ga0080559_TMP4294), as in step 8 of module M00053.
(3) dUTP <=> dUMP. dUTP + H2O <=> dUMP + Diphosphate (R02100, EC 3.6.1.23). Catalysed by dUTP diphosphatase: Ga0080559_TMP2468.
(4) dUMP <=> dTMP. 5,10-Methylenetetrahydrofolate + dUMP + NADPH + H+ <=> Tetrahydrofolate + dTMP + NADP+ (R06613, EC 2.1.1.148). Catalysed by thymidylate synthase (FAD): Ga0080559_TMP958.
(5) dTMP <=> dTDP. ATP + dTMP <=> ADP + dTDP (R02094, EC 2.7.4.9). Catalysed by dTMP kinase: Ga0080559_TMP3282.
(6) dTDP <=> dTTP. ATP + dTDP <=> ADP + dTTP (R02093, EC 2.7.4.6). Catalysed by nucleoside-diphosphate kinase: Ga0080559_TMP4294.

[Adenine ribonucleotide degradation, AMP => Urate (module M00958, complete in this genome)]
(1) AMP <=> IMP. Reaction R00181. No gene is listed for this step.
(2) IMP <=> Inosine. IMP + H2O <=> Inosine + Orthophosphate (R01126, EC 3.1.3.5). Catalysed by 5'/3'-nucleotidase: Ga0080559_TMP3920; 5'-nucleotidase / UDP-sugar diphosphatase: Ga0080559_TMP1191.
(3) From the substrate of step 1: AMP <=> Adenosine. AMP + H2O <=> Adenosine + Orthophosphate (R00183, EC 3.1.3.5). Catalysed by 5'/3'-nucleotidase: Ga0080559_TMP3920; 5'-nucleotidase / UDP-sugar diphosphatase: Ga0080559_TMP1191.
(4) Adenosine <=> Inosine. Adenosine + H2O <=> Inosine + Ammonia (R01560, EC 3.5.4.4). Catalysed by adenosine deaminase: Ga0080559_TMP1050; purine-nucleoside/S-methyl-5'-thioadenosine phosphorylase / adenosine deaminase: Ga0080559_TMP2559.
(5) Inosine <=> Hypoxanthine. Inosine + Orthophosphate <=> Hypoxanthine + alpha-D-Ribose 1-phosphate (R01863, EC 2.4.2.1). Catalysed by purine-nucleoside phosphorylase: Ga0080559_TMP1110; purine-nucleoside/S-methyl-5'-thioadenosine phosphorylase / adenosine deaminase: Ga0080559_TMP2559.
(6) Hypoxanthine <=> Xanthine. Hypoxanthine + NAD+ + H2O <=> Xanthine + NADH + H+ (R01768, EC 1.17.1.4). Catalysed by xanthine dehydrogenase YagR molybdenum-binding subunit: Ga0080559_TMP1331, Ga0080559_TMP4111; xanthine dehydrogenase YagS FAD-binding subunit: Ga0080559_TMP1332, Ga0080559_TMP4112; xanthine dehydrogenase small subunit: Ga0080559_TMP2751; xanthine dehydrogenase large subunit: Ga0080559_TMP2752; xanthine dehydrogenase YagT iron-sulfur-binding subunit: Ga0080559_TMP1333, Ga0080559_TMP4113.
(7) Xanthine <=> Urate. Xanthine + NAD+ + H2O <=> Urate + NADH + H+ (R02103, EC 1.17.1.4). Catalysed by xanthine dehydrogenase YagR molybdenum-binding subunit: Ga0080559_TMP1331, Ga0080559_TMP4111; xanthine dehydrogenase YagS FAD-binding subunit: Ga0080559_TMP1332, Ga0080559_TMP4112; xanthine dehydrogenase small subunit: Ga0080559_TMP2751; xanthine dehydrogenase large subunit: Ga0080559_TMP2752; xanthine dehydrogenase YagT iron-sulfur-binding subunit: Ga0080559_TMP1333, Ga0080559_TMP4113.

[Guanine ribonucleotide biosynthesis, IMP => GDP,GTP (module M00050, complete in this genome)]
(1) IMP <=> Xanthosine 5'-phosphate. IMP + NAD+ + H2O <=> Xanthosine 5'-phosphate + NADH + H+ (R01130, EC 1.1.1.205). Catalysed by IMP dehydrogenase: Ga0080559_TMP3781.
